Pathway: Valine, leucine and isoleucine biosynthesis - Haemophilus influenzae CGSHiCZ412602
KEGG pathway hia00290
Organism: Haemophilus influenzae CGSHiCZ412602 (Prokaryotes > Bacteria > other Gammaproteobacteria > Haemophilus)
Derived from the reference map by orthology, which does not show that the pathway is active here.
Class: Metabolism > Amino acid metabolism

[Valine/isoleucine biosynthesis, pyruvate => valine / 2-oxobutanoate => isoleucine (module M00019, complete in this genome)]
1. Pyruvate => (S)-2-Acetolactate. (S)-2-Acetolactate + CO2 <=> 2 Pyruvate (R00226, EC 2.2.1.6). Catalysed by acetolactate synthase I/II/III large subunit: H733_1173; acetolactate synthase I/III small subunit: ilvH (H733_1172).
2. (S)-2-Acetolactate <=> 3-Hydroxy-3-methyl-2-oxobutanoic acid (R05071, EC 1.1.1.86). Catalysed by ketol-acid reductoisomerase: H733_0590.
3. 3-Hydroxy-3-methyl-2-oxobutanoic acid <=> (R)-2,3-Dihydroxy-3-methylbutanoate. (R)-2,3-Dihydroxy-3-methylbutanoate + NADP+ <=> 3-Hydroxy-3-methyl-2-oxobutanoic acid + NADPH + H+ (R04440, EC 1.1.1.86). Catalysed by ketol-acid reductoisomerase: H733_0590.
* Alternative to steps 2-3: (S)-2-Acetolactate => (R)-2,3-Dihydroxy-3-methylbutanoate. (R)-2,3-Dihydroxy-3-methylbutanoate + NADP+ <=> (S)-2-Acetolactate + NADPH + H+ (R04439, EC 1.1.1.86). Catalysed by ketol-acid reductoisomerase: H733_0590.
4. (R)-2,3-Dihydroxy-3-methylbutanoate => 3-Methyl-2-oxobutanoic acid. (R)-2,3-Dihydroxy-3-methylbutanoate <=> 3-Methyl-2-oxobutanoic acid + H2O (R04441, EC 4.2.1.9). Catalysed by dihydroxy-acid dehydratase: H733_1716.
5. 3-Methyl-2-oxobutanoic acid => L-Valine. L-Valine + 2-Oxoglutarate <=> 3-Methyl-2-oxobutanoic acid + L-Glutamate (R01214, EC 2.6.1.42). Catalysed by branched-chain amino acid aminotransferase: H733_1262.
6. New starting compound: 2-Oxobutanoate => (S)-2-Aceto-2-hydroxybutanoate. Pyruvate + 2-Oxobutanoate <=> (S)-2-Aceto-2-hydroxybutanoate + CO2 (R08648, EC 2.2.1.6). Catalysed by acetolactate synthase I/II/III large subunit: H733_1173; acetolactate synthase I/III small subunit: ilvH.
7. (S)-2-Aceto-2-hydroxybutanoate <=> (R)-3-Hydroxy-3-methyl-2-oxopentanoate (R05069, EC 1.1.1.86). Catalysed by ketol-acid reductoisomerase: H733_0590.
8. (R)-3-Hydroxy-3-methyl-2-oxopentanoate <=> (R)-2,3-Dihydroxy-3-methylpentanoate. (R)-2,3-Dihydroxy-3-methylpentanoate + NADP+ <=> (R)-3-Hydroxy-3-methyl-2-oxopentanoate + NADPH + H+ (R05068, EC 1.1.1.86). Catalysed by ketol-acid reductoisomerase: H733_0590.
9. (R)-2,3-Dihydroxy-3-methylpentanoate => (S)-3-Methyl-2-oxopentanoic acid. (R)-2,3-Dihydroxy-3-methylpentanoate <=> (S)-3-Methyl-2-oxopentanoic acid + H2O (R05070, EC 4.2.1.9). Catalysed by dihydroxy-acid dehydratase: H733_1716.
10. (S)-3-Methyl-2-oxopentanoic acid => L-Isoleucine. L-Isoleucine + 2-Oxoglutarate <=> (S)-3-Methyl-2-oxopentanoic acid + L-Glutamate (R02199, EC 2.6.1.42). Catalysed by branched-chain amino acid aminotransferase: H733_1262.

[Leucine biosynthesis, 2-oxoisovalerate => 2-oxoisocaproate (module M00432, complete in this genome)]
1. 3-Methyl-2-oxobutanoic acid + Acetyl-CoA => alpha-Isopropylmalate. alpha-Isopropylmalate + CoA <=> Acetyl-CoA + 3-Methyl-2-oxobutanoic acid + H2O (R01213, EC 2.3.3.13). Catalysed by 2-isopropylmalate synthase: H733_1452.
2. alpha-Isopropylmalate <=> (2R,3S)-3-Isopropylmalate. alpha-Isopropylmalate <=> 2-Isopropylmaleate + H2O (R03968, EC 4.2.1.33). Catalysed by 3-isopropylmalate/(R)-2-methylmalate dehydratase large subunit: H733_1450; 3-isopropylmalate/(R)-2-methylmalate dehydratase small subunit: H733_1449. Then: (2R,3S)-3-Isopropylmalate <=> 2-Isopropylmaleate + H2O (R04001, EC 4.2.1.33). Catalysed by 3-isopropylmalate/(R)-2-methylmalate dehydratase large subunit: H733_1450; 3-isopropylmalate/(R)-2-methylmalate dehydratase small subunit: H733_1449.
3. (2R,3S)-3-Isopropylmalate => 4-Methyl-2-oxopentanoate. (2R,3S)-3-Isopropylmalate + NAD+ <=> (2S)-2-Isopropyl-3-oxosuccinate + NADH + H+ (R04426, EC 1.1.1.85). Catalysed by 3-isopropylmalate dehydrogenase: H733_1451. Then: 4-Methyl-2-oxopentanoate + CO2 <=> (2S)-2-Isopropyl-3-oxosuccinate (R01652). Non-enzymatic.

[Isoleucine biosynthesis, pyruvate => 2-oxobutanoate (module M00535, partly present)]
1. Pyruvate => (R)-2-Methylmalate. Reaction R07399. No gene is listed for this step.
2. (R)-2-Methylmalate => 2-Methylmaleate. (R)-2-Methylmalate <=> 2-Methylmaleate + H2O (R03896, EC 4.2.1.35). Catalysed by 3-isopropylmalate/(R)-2-methylmalate dehydratase large subunit: H733_1450; 3-isopropylmalate/(R)-2-methylmalate dehydratase small subunit: H733_1449.
3. 2-Methylmaleate => D-erythro-3-Methylmalate. 2-Methylmaleate + H2O <=> D-erythro-3-Methylmalate (R03898, EC 4.2.1.35). Catalysed by 3-isopropylmalate/(R)-2-methylmalate dehydratase large subunit: H733_1450; 3-isopropylmalate/(R)-2-methylmalate dehydratase small subunit: H733_1449.
4. D-erythro-3-Methylmalate => 2-Oxobutanoate. 2-Oxobutanoate + CO2 + NADH + H+ <=> D-erythro-3-Methylmalate + NAD+ (R00994, EC 1.1.1.85). Catalysed by 3-isopropylmalate dehydrogenase: H733_1451.

[Further reactions]
* L-Threonine => 2-Oxobutanoate. L-Threonine <=> 2-Oxobutanoate + Ammonia (R00996, EC 4.3.1.19). Catalysed by threonine dehydratase: H733_1715.
* 3-Methyl-2-oxobutanoic acid <=> L-Valine. L-Valine + Pyruvate <=> 3-Methyl-2-oxobutanoic acid + L-Alanine (R01215, EC 2.6.1.66). Catalysed by alanine-synthesizing transaminase: H733_0182.
* L-Leucine <=> 4-Methyl-2-oxopentanoate. L-Leucine + 2-Oxoglutarate <=> 4-Methyl-2-oxopentanoate + L-Glutamate (R01090, EC 2.6.1.42). Catalysed by branched-chain amino acid aminotransferase: H733_1262.

[Modules complete in this genome]
* Valine/isoleucine biosynthesis, pyruvate => valine / 2-oxobutanoate => isoleucine (M00019)
* Isoleucine biosynthesis, threonine => 2-oxobutanoate => isoleucine (M00570)
* Leucine biosynthesis, 2-oxoisovalerate => 2-oxoisocaproate (M00432)
